One subsystem of Lactobacillus plantarum strain FlyG9.2.5 (Tjmoutinho/Lactobacillus), a genome-scale metabolic model of Lactiplantibacillus plantarum: 10 reactions and 11 genes.
The model file names no subsystems; reactions are grouped by the subsystem or pathway that their identifiers have in BiGG, VMH, KEGG or MetaCyc, so a group may be only a fragment of its pathway.

- H2O + Glycerophosphocholine => H+ + Glycerol-3-phosphate + Choline in the cytosol. sn-Glycero-3-phosphocholine glycerophosphohydrolase (EC 3.1.4.2, 3.1.4.46), encoded by 1590_._611_._peg_._1706 or 1590_._611_._peg_._2145 or 1590_._611_._peg_._597.
- O2 + Glycerol-3-phosphate => H2O2 + Glycerone-phosphate in the cytosol. sn-Glycerol-3-phosphate:oxygen 2-oxidoreductase (EC 1.1.3.21), encoded by 1590_._611_._peg_._1374.
- NADP + Glycerol-3-phosphate <=> NADPH + H+ + Glycerone-phosphate in the cytosol. sn-Glycerol-3-phosphate:NADP+ 2-oxidoreductase (EC 1.1.1.94), encoded by 1590_._611_._peg_._3264 or 1590_._611_._peg_._3264.
- NAD + Glycerol-3-phosphate <=> NADH + H+ + Glycerone-phosphate in the cytosol. sn-Glycerol-3-phosphate:NAD+ 2-oxidoreductase (EC 1.1.1.8, 1.1.1.94), encoded by 1590_._611_._peg_._3264 or 1590_._611_._peg_._3264.
- Glycerone-phosphate + Acyl-CoA <=> CoA + Acylglycerone phosphate in the cytosol. Acyl-CoA:glycerone-phosphate O-acyltransferase (EC 2.3.1.42), encoded by 1590_._611_._peg_._2435 or 1590_._611_._peg_._2436.
- H2O + Glycerophosphoethanolamine <=> H+ + Glycerol-3-phosphate + Aminoethanol in the cytosol. sn-Glycero-3-phosphoethanolamine glycerophosphohydrolase (EC 3.1.4.2, 3.1.4.46), encoded by 1590_._611_._peg_._1706 or 1590_._611_._peg_._2145 or 1590_._611_._peg_._597.
- CTP + Glycerol-3-phosphate <=> PPi + CDPglycerol in the cytosol. CTP:sn-glycerol-3-phosphate cytidylyltransferase (EC 2.7.7.39), encoded by 1590_._611_._peg_._1337.
- Aminoethanol <=> NH3 + Acetaldehyde in the cytosol. ethanolamine ammonia-lyase (acetaldehyde-forming) (EC 4.3.1.7), encoded by 1590_._611_._peg_._3385.
- ATP + Choline <=> ADP + H+ + Phosphocholine in the cytosol. ATP:choline phosphotransferase (EC 2.7.1.32), encoded by 1590_._611_._peg_._89.
- CTP + Phosphoethanolamine <=> PPi + CDPethanolamine in the cytosol. CTP:ethanolamine-phosphate cytidylyltransferase (EC 2.7.7.14), encoded by 1590_._611_._peg_._547.

Genes: 1590_._611_._peg_._3385, 1590_._611_._peg_._1374, 1590_._611_._peg_._3264, 1590_._611_._peg_._1706, 1590_._611_._peg_._2145, 1590_._611_._peg_._597, 1590_._611_._peg_._547, 1590_._611_._peg_._89, 1590_._611_._peg_._2435, 1590_._611_._peg_._2436, 1590_._611_._peg_._1337

Subsystem: Glycerophospholipid metabolism